Terpenoid backbone biosynthesis in Clostridium sp. SS2/1
Subsystem of 411484.0 (lanl/friendlyNets), a genome-scale metabolic model of Clostridium sp. SS2/1. It holds 13 reactions and 7 genes.
The model file names no subsystems; reactions are grouped by the subsystem or pathway that their identifiers have in BiGG, VMH, KEGG or MetaCyc, so a group may be only a fragment of its pathway.

- 2-C-methyl-D-erythritol4-phosphate + NADP ⇌ 1-deoxy-D-xylulose5-phosphate + NADPH + H+ in the cytosol. 1-Deoxy-D-xylulose-5-phosphate isomeroreductase (EC 1.1.1.267), encoded by WP_268060676.1.
- CTP + 2-C-methyl-D-erythritol4-phosphate → PPi + 4--cytidine5-diphospho-2-C-methyl-D-erythritol in the cytosol. CTP: 2-C-Methyl-D-erythritol 4-phosphate cytidylyltransferase (EC 2.7.7.60), encoded by WP_268059697.1.
- 4--cytidine5-diphospho-2-C-methyl-D-erythritol + ATP → ADP + H+ + 2-phospho-4--cytidine5-diphospho-2-C-methyl-D-erythritol in the cytosol. ATP:4-(Cytidine 5'-diphospho)-2-C-methyl-D-erythritol 2-phosphotransferase (EC 2.7.1.148), encoded by WP_268061167.1.
- 2-phospho-4--cytidine5-diphospho-2-C-methyl-D-erythritol ⇌ 2-C-methyl-D-erythritol2-4-cyclodiphosphate + CMP in the cytosol. 2-Phospho-4-(cytidine 5'-diphospho)-2-C-methyl-D-erythritol CMP-lyase (cyclizing) (EC 4.6.1.12), encoded by WP_268062638.1.
- 2 H+ + 2-C-methyl-D-erythritol2-4-cyclodiphosphate + 2 Reducedferredoxin → H2O + 1-Hydroxy-2-methyl-2-butenyl 4-diphosphate + 2 Oxidizedferredoxin in the cytosol. (E)-4-hydroxy-3-methylbut-2-en-1-yl-diphosphate:oxidized ferredoxinoxidoreductase (hydrating) (EC 1.17.7.1), no gene assigned.
- 1-Hydroxy-2-methyl-2-butenyl 4-diphosphate + NADH + H+ → DMAPP + H2O + NAD in the cytosol. 1-hydroxy-2-methyl-2-(E)-butenyl 4-diphosphate reductase (dmpp) (EC 1.17.1.2), encoded by WP_268060638.1.
- Isopentenyldiphosphate + DMAPP → PPi + H+ + Geranyldiphosphate in the cytosol. Dimethylallyl-diphosphate:isopentenyl-diphosphate (EC 2.5.1.1), no gene assigned.
- Geranyldiphosphate + Isopentenyldiphosphate → PPi + H+ + Farnesyldiphosphate in the cytosol. Geranyl-diphosphate:isopentenyl-diphosphate geranyltrans-transferase (EC 2.5.1.10), encoded by WP_268062465.1.
- 4 Isopentenyldiphosphate + Farnesyldiphosphate → 4 PPi + 4 H+ + all-trans-Heptaprenyl diphosphate in the cytosol. (2E,6E)-farnesyl-diphosphate:isopentenyl-diphosphate farnesyltranstransferase (adding 4 isopentenyl units) (EC 2.5.1.30), encoded by WP_268062979.1.
- NADPH + H+ + 1-Hydroxy-2-methyl-2-butenyl 4-diphosphate → H2O + NADP + Isopentenyldiphosphate in the cytosol. isopentenyl-diphosphate:NAD(P)+ oxidoreductase (EC 1.17.1.2), encoded by WP_268060638.1.
- 7 Isopentenyldiphosphate + trans,trans,cis-Geranylgeranyl diphosphate → 7 PPi + 7 H+ + Bactoprenyl diphosphate in the cytosol. (2E,6E)-farnesyl-diphosphate:isopentenyl-diphosphate cistransferase (adding 8 isopentenyl units) (EC 2.5.1.31), no gene assigned.
- Protein C-terminal S-farnesyl-L-cysteine methyl ester + S-Adenosyl-homocysteine → Protein C-terminal S-farnesyl-L-cysteine + S-Adenosyl-L-methionine in the cytosol. S-Adenosyl-L-methionine:protein-C-terminal-S-farnesyl-L-cysteine O-methyltransferase (EC 2.1.1.100), no gene assigned.
- H+ + Methanol + Protein C-terminal S-farnesyl-L-cysteine → H2O + Protein C-terminal S-farnesyl-L-cysteine methyl ester in the cytosol. prenylcycteine methylesterase (EC 3.1.1.-), no gene assigned.